filtered-Reactions.tbl (DriesClose/Validation-PaRMMoSaHN): 2-aminoethylphosphonate degradation I
Organism: an organism or community that the file does not name
3 reactions and 3 genes.

reaction | equation | compartment | EC | gene rule | PMID
rxn00171_c0: acetaldehyde:NAD+ oxidoreductase (CoA-acetylating) | NAD + CoA + Acetaldehyde <-> H+ + NADH + Acetyl-CoA | cytosol | 1.2.1.10 | HFBJIN_19615 | -
rxn00869_c0: butanal:NAD+ oxidoreductase (CoA-acylating) | NAD + CoA + Butanal <-> H+ + NADH + Butyryl-CoA | cytosol | 1.2.1.57 | HFBJIN_01535 or HFBJIN_19615 | -
rxn02900_c0: (2-Aminoethyl)phosphonate:pyruvate aminotransferase | Pyruvate + Ciliatine <-> L-Alanine + Phosphonoacetaldehyde | cytosol | 2.6.1.37 | HFBJIN_22290 | -

Genes: HFBJIN_19615, HFBJIN_01535, HFBJIN_22290